MLST in Bacillus anthracis str. Ames
Subsystem of Bacillus anthracis str. Ames SEED model (ModelSEED/ProjectNotebooks), a genome-scale metabolic model of Bacillus anthracis str. Ames. It holds 4 reactions and 3 genes.

reaction | equation | compartment | EC | gene rule | PMID
Acetyl-CoA:orthophosphate acetyltransferase | Phosphate + Acetyl-CoA + H+ ⇌ CoA + Acetylphosphate | cytosol | 2.3.1.8 | peg.5214 | -
ATP:(d)GMP phosphotransferase | ATP + dGMP ⇌ ADP + dGDP | cytosol | 2.7.4.8 | peg.3679 | -
ATP:(d)GMP phosphotransferase | ATP + GMP ⇌ ADP + GDP | cytosol | 2.7.4.8 | peg.3679 | -
D-Glyceraldehyde-3-phosphate ketol-isomerase | Glyceraldehyde3-phosphate ⇌ Glycerone-phosphate | cytosol | 5.3.1.1 | peg.4968 | -